Organism: Mus musculus
Category: Metabolic

## Description
A triglyceride (TG, triacylglycerol, TAG, or triacylglyceride) is an ester derived from glycerol and three fatty acids. Triglycerides are the main constituents of body fat in humans and other animals, as well as vegetable fat. They are also present in the blood to enable the bidirectional transference of adipose fat and blood glucose from the liver, and are a major component of human skin oils (Wikipedia). De novo biosynthesis of triglycerides is also known as the phosphatidic acid pathway, and it is mainly associated with the liver and adipose tissue. All membrane-localized enzymes are coloured dark green in the image. First, dihydroxyacetone phosphate (or glycerone phosphate) from glycolysis is used by the cytosolic enzyme glycerol-3-phosphate dehydrogenase [NAD(+)] to synthesize sn-glycerol 3-phosphate. Second, the mitochondrial outer membrane enzyme glycerol-3-phosphate acyltransferase esterifies an acyl-group to the sn-1 position of sn-glycerol 3-phosphate to form 1-acyl-sn-glycerol 3-phosphate (lysophosphatidic acid or LPA). The next three steps are localized to the endoplasmic reticulum membrane. The enzyme 1-acyl-sn-glycerol-3-phosphate acyltransferase converts LPA into phosphatidic acid (1,2-diacyl-sn-glycerol 3-phosphate) by esterifying an acyl-group to the sn-2 position of the glycerol backbone. Next, magnesium-dependent phosphatidate phosphatase catalyzes the conversion of phosphatidic acid into diacylglycerol. Last, the enzyme diacylglycerol O-acyltransferase synthesizes triacylglycerol from diacylglycerol and a fatty acyl-CoA.

## Reactions
1. NADH + Dihydroxyacetone phosphate + Hydrogen Ion => NAD + Glycerol 3-phosphate; catalysed by Glycerol-3-phosphate dehydrogenase [NAD(+)], cytoplasmic (Gpd1)
2. Glycerol 3-phosphate + Adrenoyl-CoA => Coenzyme A + LPA(22:4(7Z,10Z,13Z,16Z)/0:0); catalysed by Glycerol-3-phosphate acyltransferase 1, mitochondrial (Gpam)
3. Transport: LPA(22:4(7Z,10Z,13Z,16Z)/0:0) [Mitochondrial Outer Membrane] => LPA(22:4(7Z,10Z,13Z,16Z)/0:0) [Endoplasmic Reticulum Membrane]
4. LPA(22:4(7Z,10Z,13Z,16Z)/0:0) + Adrenoyl-CoA => Coenzyme A + PA(22:4(7Z,10Z,13Z,16Z)/22:4(7Z,10Z,13Z,16Z)); catalysed by 1-acyl-sn-glycerol-3-phosphate acyltransferase beta (Agpat2)
5. Water + PA(22:4(7Z,10Z,13Z,16Z)/22:4(7Z,10Z,13Z,16Z)) => DG(22:4(7Z,10Z,13Z,16Z)/22:4(7Z,10Z,13Z,16Z)/0:0) + Phosphate; catalysed by Phosphatidate phosphatase LPIN1 (Lpin1)
6. Nervonoyl-CoA + DG(22:4(7Z,10Z,13Z,16Z)/22:4(7Z,10Z,13Z,16Z)/0:0) => Coenzyme A + TG(22:4(7Z,10Z,13Z,16Z)/22:4(7Z,10Z,13Z,16Z)/24:1(15Z)); catalysed by Diacylglycerol O-acyltransferase 1 (Dgat1)

## Linked pathways
Glycolysis via Dihydroxyacetone phosphate

## Proteins
Diacylglycerol O-acyltransferase 1 (Dgat1, Q9Z2A7); Glycerol-3-phosphate acyltransferase 1, mitochondrial (Gpam, Q61586); Phosphatidate phosphatase LPIN1 (Lpin1, Q91ZP3); 1-acyl-sn-glycerol-3-phosphate acyltransferase beta (Agpat2, Q8K3K7); Glycerol-3-phosphate dehydrogenase [NAD(+)], cytoplasmic (Gpd1, P13707)

## Metabolites
Adrenoyl-CoA; Coenzyme A; DG(22:4(7Z,10Z,13Z,16Z)/22:4(7Z,10Z,13Z,16Z)/0:0); Dihydroxyacetone phosphate; Glycerol 3-phosphate; Hydrogen Ion; LPA(22:4(7Z,10Z,13Z,16Z)/0:0); NAD; NADH; Nervonoyl-CoA; PA(22:4(7Z,10Z,13Z,16Z)/22:4(7Z,10Z,13Z,16Z)); Phosphate; TG(22:4(7Z,10Z,13Z,16Z)/22:4(7Z,10Z,13Z,16Z)/24:1(15Z)); Water

Pathway: De Novo Triacylglycerol Biosynthesis TG(22:4(7Z,10Z,13Z,16Z)/22:4(7Z,10Z,13Z,16Z)/24:1(15Z)) (SMP0068353, PW069363)